Carbon fixation in photosynthetic organisms in Gardnerella vaginalis
Subsystem of 2702.149 (emmamglass/bacterialvaginosis_interactions), a genome-scale metabolic model of Gardnerella vaginalis. It holds 3 reactions and 4 genes.
The model file names no subsystems; reactions are grouped by the subsystem or pathway that their identifiers have in BiGG, VMH, KEGG or MetaCyc, so a group may be only a fragment of its pathway.
The model names genes by KEGG entries, such as gva:HMPREF0424_0902. These are probably homologs, not this organism's own genes.

reaction | equation | compartment | EC | gene rule | PMID
Transketolase, Putative | D-fructose-6-phosphate + Glyceraldehyde3-phosphate ⇌ D-Erythrose4-phosphate + D-Xylulose5-phosphate | cytosol | 2.2.1.1 | gva:HMPREF0424_0902 or apv:Apar_0129 | -
Sedoheptulose 1,7-Bisphosphate D-Glyceraldehyde-3-Phosphate-Lyase | Glycerone-phosphate + D-Erythrose4-phosphate ⇌ Sedoheptulose 1,7-bisphosphate | cytosol | 4.1.2.-, 4.1.2.13 | gvg:HMPREF0421_20056 | -
D-fructose-6-phosphate D-erythrose-4-phosphate-lyase (adding phosphate, acetyl-phosphate-forming) | 6-O-phosphonato-beta-D-fructofuranose + Phosphate → H2O + Acetylphosphate + D-Erythrose4-phosphate | cytosol | 4.1.2.22 | gvg:HMPREF0421_20576 | -